filtered-Reactions.tbl (DriesClose/Validation-PaRMMoSaHN): pyrimidine deoxyribonucleotides de novo biosynthesis I
Organism: an organism or community that the file does not name
38 reactions and 22 genes.

- H2O + ATP => Phosphate + H+ + ADP in the cytosol. ATP phosphohydrolase (protein-secreting) (EC 7.1.2.2, 3.6.3.14), encoded by (MAHDIM_10025 and MAHDIM_10035) or MAHDIM_01930 or MAHDIM_01935 or MAHDIM_02195 or MAHDIM_02200 or MAHDIM_04295 or MAHDIM_04320 or MAHDIM_05785 or MAHDIM_05940 or MAHDIM_07255 or MAHDIM_07260 or MAHDIM_09680 or MAHDIM_09685 or MAHDIM_10005 or MAHDIM_10190.
- H2O + NAD => 2 H+ + AMP + Nicotinamide ribonucleotide in the cytosol. NAD+ phosphohydrolase (EC 3.6.1.23, 3.6.1.9, 3.6.1.19), encoded by MAHDIM_01495.
- H2O + UTP => Phosphate + H+ + UDP in the cytosol. UTP phosphohydrolase (EC 3.6.1.15), encoded by MAHDIM_05940.
- H2O + FAD => 2 H+ + AMP + FMN in the cytosol. FAD nucleotidohydrolase (EC 3.6.1.23, 3.6.1.9, 3.6.1.19), encoded by MAHDIM_01495.
- 5-10-Methylenetetrahydrofolate + dUMP + FMNH2 <=> H+ + FMN + Tetrahydrofolate + dTMP in the cytosol. TMDSf (EC 2.1.1.45), encoded by MAHDIM_08370.
- H+ + ATP + dTMP <=> ADP + dTDP in the cytosol. ATP:dTMP phosphotransferase (EC 2.7.4.12, 2.7.4.13, 2.7.4.9), encoded by MAHDIM_02620 or MAHDIM_11015.
- H2O + UDP-glucose => 2 H+ + UMP + Glucose-1-phosphate in the cytosol. UDP-glucose glucophosphohydrolase (EC 3.6.1.23, 3.6.1.9, 3.6.1.19), encoded by MAHDIM_01495.
- H2O + GTP => Phosphate + H+ + GDP in the cytosol. GTP phosphohydrolase (vesicle-releasing) (EC 3.6.1.15), encoded by MAHDIM_05940.
- H2O + GTP => PPi + 2 H+ + GMP in the cytosol. GTP diphosphohydrolase (diphosphate-forming) (EC 3.6.1.23, 3.6.1.9, 3.6.1.19), encoded by MAHDIM_01495.
- H2O + 3-phosphoadenylylsulfate => 2 H+ + Adenosine 3-5-bisphosphate + Sulfate in the cytosol. 3'-phosphoadenylyl-sulfate sulfohydrolase (EC 3.6.1.23, 3.6.1.9, 3.6.1.19), encoded by MAHDIM_01495.
- H2O + CTP => Phosphate + H+ + CDP in the cytosol. CTP phosphohydrolase (EC 3.6.1.15), encoded by MAHDIM_05940.
- CDP + trdrd => H2O + dCDP + trdox in the cytosol. 2'-Deoxycytidine diphosphate:oxidized-thioredoxin 2'-oxidoreductase (EC 1.17.4.1), encoded by MAHDIM_05965 and MAHDIM_05970.
- H2O + trdox + 2'-Deoxyribonucleoside diphosphate <=> trdrd + Ribonucleoside diphosphate in the cytosol. 2'-Deoxyribonucleoside diphosphate:oxidized-thioredoxin 2'-oxidoreductase (EC 1.17.4.1), encoded by MAHDIM_05965 and MAHDIM_05970.
- ADP + trdrd => H2O + dADP + trdox in the cytosol. 2'-Deoxyadenosine 5'-diphosphate:oxidized-thioredoxin 2'-oxidoreductase (EC 1.17.4.1), encoded by MAHDIM_05965 and MAHDIM_05970.
- GDP + trdrd => H2O + dGDP + trdox in the cytosol. 2'-Deoxyguanosine 5'-diphosphate:oxidized-thioredoxin 2'-oxidoreductase (EC 1.17.4.1), encoded by MAHDIM_05965 and MAHDIM_05970.
- UDP + trdrd => H2O + dUDP + trdox in the cytosol. 2'-Deoxyuridine 5'-diphosphate:oxidized-thioredoxin 2'-oxidoreductase (EC 1.17.4.1), encoded by MAHDIM_05965 and MAHDIM_05970.
- H+ + ATP + dUMP <=> ADP + dUDP in the cytosol. ATP:dUMP phosphotransferase (EC 2.7.4.12, 2.7.4.13, 2.7.4.9), encoded by MAHDIM_02620.
- H2O + TPP => Phosphate + 2 H+ + Thiamine phosphate in the cytosol. Thiamin diphosphate phosphohydrolase (EC 3.6.1.15), encoded by MAHDIM_05940.
- H2O + UTP => PPi + 2 H+ + UMP in the cytosol. Uridine triphosphate pyrophosphohydrolase (EC 3.6.1.23, 3.6.1.9, 3.6.1.19), encoded by MAHDIM_01495.
- H2O + ITP => Phosphate + H+ + IDP in the cytosol. ITP phosphohydrolase (EC 3.6.1.15), encoded by MAHDIM_05940.
- H2O + ITP => PPi + 2 H+ + IMP in the cytosol. Inosine 5'-triphosphate pyrophosphohydrolase (EC 3.6.1.23, 3.6.1.9, 3.6.1.19), encoded by MAHDIM_01495.
- H2O + dGTP => PPi + 2 H+ + dGMP in the cytosol. 2'-Deoxyguanosine 5'-triphosphate diphosphohydrolase (EC 3.6.1.23, 3.6.1.9, 3.6.1.19), encoded by MAHDIM_01495.
- H2O + dUTP => PPi + 2 H+ + dUMP in the cytosol. dUTP nucleotidohydrolase (EC 3.6.1.23, 3.6.1.9, 3.6.1.19), encoded by MAHDIM_01495.
- 5-10-Methylenetetrahydrofolate + dUMP => Dihydrofolate + dTMP in the cytosol. 5,10-Methylenetetrahydrofolate:dUMP C-methyltransferase (EC 2.1.1.45), encoded by MAHDIM_08370.
- H2O + NTP => Phosphate + H+ + NDP in the cytosol. NTP phosphohydrolase (EC 3.6.1.15), encoded by MAHDIM_05940.
- H2O + dUTP => Phosphate + H+ + dUDP in the cytosol. dUTP nucleotidohydrolase (EC 3.6.1.15), encoded by MAHDIM_05940.
- H2O + XTP => PPi + 2 H+ + XMP in the cytosol. XTP pyrophosphohydrolase (EC 3.6.1.23, 3.6.1.9, 3.6.1.19), encoded by MAHDIM_01495.
- H2O + Deamido-NAD => 2 H+ + AMP + Nicotinate ribonucleotide in the cytosol. Deamino-NAD+ nucleotidohydrolase (EC 3.6.1.23, 3.6.1.9, 3.6.1.19), encoded by MAHDIM_01495.
- H2O + Dephospho-CoA => 2 H+ + AMP + Phosphopantetheine in the cytosol. Dephospho-CoA nucleotidohydrolase (EC 3.6.1.23, 3.6.1.9, 3.6.1.19), encoded by MAHDIM_01495.
- H2O + dITP => PPi + 2 H+ + dIMP in the cytosol. 2'-Deoxyinosine-5'-triphosphate pyrophosphohydrolase (EC 3.6.1.23, 3.6.1.9, 3.6.1.19), encoded by MAHDIM_01495.
- H2O + Dinucleotide => 2 Mononucleotide in the cytosol. Dinucleotide nucleotidohydrolase (EC 3.6.1.23, 3.6.1.9, 3.6.1.19), encoded by MAHDIM_01495.
- H2O + dITP => Phosphate + H+ + dIDP in the cytosol. nucleoside-triphosphatase (dITP) (EC 3.6.1.15), encoded by MAHDIM_05940.
- H2O + XTP => Phosphate + H+ + XDP in the cytosol. nucleoside-triphosphatase (XTP) (EC 3.6.1.15), encoded by MAHDIM_05940.
- H2O + dGTP => Phosphate + H+ + dGDP in the cytosol. nucleoside triphosphate phosphohydrolase (EC 3.6.1.15), encoded by MAHDIM_05940.
- H2O + dATP => Phosphate + H+ + dADP in the cytosol. nucleoside triphosphate phosphohydrolase (EC 3.6.1.15), encoded by MAHDIM_05940.
- H2O + dCTP => Phosphate + H+ + dCDP in the cytosol. nucleoside triphosphate phosphohydrolase (EC 3.6.1.15), encoded by MAHDIM_05940.
- H2O + 6-Thioinosine-5'-triphosphate => PPi + H+ + 6-Thioinosine 5'-monophosphate in the cytosol. inosine triphosphate pyrophosphatase (EC 3.6.1.23, 3.6.1.9, 3.6.1.19), encoded by MAHDIM_01495.
- H2O + TTP => Phosphate + H+ + dTDP in the cytosol. NUCLEOSIDE-TRIPHOSPHATASE-RXN (EC 3.6.1.15), encoded by MAHDIM_05940.

Genes: MAHDIM_10025, MAHDIM_10035, MAHDIM_01930, MAHDIM_01935, MAHDIM_02195, MAHDIM_02200, MAHDIM_04295, MAHDIM_04320, MAHDIM_05785, MAHDIM_05940, MAHDIM_07255, MAHDIM_07260, MAHDIM_09680, MAHDIM_09685, MAHDIM_10005, MAHDIM_10190, MAHDIM_01495, MAHDIM_02620, MAHDIM_11015, MAHDIM_08370, MAHDIM_05965, MAHDIM_05970